blankName (saracardoso/Metabolic_Models): Cholesterol biosynthesis 2
Organism: Homo sapiens
4 reactions and 3 genes.

1. MAR01533, EC 1.3.1.72
   5alpha-cholesta-7,24-dien-3beta-ol + H+ + NADPH → lathosterol + NADP+  (cytosol)
   Genes: DHCR24
   Evidence: PMID 7946524
   KEGG R05703; MetaNetX MNXR109773, MNXR96690 Closed in the default model.

2. MAR01557, EC 1.14.21.6
   H+ + lathosterol + NADH + O2 → 2 H2O + NAD+ + provitamin D3  (cytosol)
   Genes: SC5D
   Evidence: PMID 11731337, 7946524
   KEGG R07215; MetaNetX MNXR101245, MNXR110903

3. MAR01565, EC 1.3.1.21
   H+ + NADPH + provitamin D3 → cholesterol + NADP+  (cytosol)
   Genes: DHCR7
   Evidence: PMID 15670717, 7946524, 9465114
   KEGG R01456; MetaNetX MNXR107004, MNXR97384

4. MAR01558, EC 1.14.21.6
   H+ + lathosterol + NADPH + O2 → 2 H2O + NADP+ + provitamin D3  (cytosol)
   Genes: SC5D
   Evidence: PMID 11731337, 7946524
   KEGG R07215; MetaNetX MNXR101245, MNXR110903

Genes: DHCR24, SC5D, DHCR7